DL (cumbof/muODE), a genome-scale metabolic model of an organism or community that the file does not name: subsystems with one or two reactions (part 1 of 2)

PPI-HYD
- H2O + PPi → 2 Phosphate + H+ in the cytosol. diphosphate phosphohydrolase (EC 3.6.1.1), encoded by CP102280_1_1034.
- H2O + Triphosphate → PPi + Phosphate + H+ in the cytosol. Triphosphate phosphohydrolase (EC 3.6.1.1), encoded by CP102280_1_1034.

NA-F0F1ATPSYN
- H2O + ATP → Phosphate + H+ + ADP in the cytosol. ATP phosphohydrolase (protein-secreting) (EC 7.1.2.2), encoded by CP102280_1_2494 or CP102280_1_2533 or CP102280_1_2561 or CP102280_1_2482 or CP102280_1_2579 or CP102280_1_2584 or CP102280_1_28.
- Phosphate [cytosol] + H+ [cytosol] + ADP [cytosol] + 4 Na+ [extracellular space] → H2O [cytosol] + ATP [cytosol] + 4 Na+ [cytosol]. Na+ F1FO ATP synthase (EC 7.2.2.1), encoded by CP102280_1_2494 or CP102280_1_2533 or CP102280_1_2561.

PI-ABC-TRANS
- H2O + ATP → Phosphate + H+ + ADP in the cytosol. ATP phosphohydrolase (protein-secreting) (EC 7.1.2.2), encoded by CP102280_1_2494 or CP102280_1_2533 or CP102280_1_2561 or CP102280_1_2482 or CP102280_1_2579 or CP102280_1_2584 or CP102280_1_28.
- H2O [cytosol] + ATP [cytosol] + Phosphate [extracellular space] → 2 Phosphate [cytosol] + H+ [cytosol] + ADP [cytosol]. phosphate-transporting ATPase (EC 7.3.2.1), encoded by CP102280_1_118 or CP102280_1_1509 or CP102280_1_2126 or CP102280_1_2426.

arsenate detoxification III (mycothiol)
- H2O + ATP → Phosphate + H+ + ADP in the cytosol. ATP phosphohydrolase (protein-secreting) (EC 7.1.2.2), encoded by CP102280_1_2494 or CP102280_1_2533 or CP102280_1_2561 or CP102280_1_2482 or CP102280_1_2579 or CP102280_1_2584 or CP102280_1_28.

poly(ribitol phosphate) wall teichoic acid biosynthesis I (B. subtilis)
- H2O + ATP → Phosphate + H+ + ADP in the cytosol. ATP phosphohydrolase (protein-secreting) (EC 7.1.2.2), encoded by CP102280_1_2494 or CP102280_1_2533 or CP102280_1_2561 or CP102280_1_2482 or CP102280_1_2579 or CP102280_1_2584 or CP102280_1_28.

poly(ribitol phosphate) wall teichoic acid biosynthesis II (S. aureus)
- H2O + ATP → Phosphate + H+ + ADP in the cytosol. ATP phosphohydrolase (protein-secreting) (EC 7.1.2.2), encoded by CP102280_1_2494 or CP102280_1_2533 or CP102280_1_2561 or CP102280_1_2482 or CP102280_1_2579 or CP102280_1_2584 or CP102280_1_28.

poly(3-O-beta-D-glucopyranosyl-N-acetylgalactosamine 1-phosphate) wall teichoic acid biosynthesis
- H2O + ATP → Phosphate + H+ + ADP in the cytosol. ATP phosphohydrolase (protein-secreting) (EC 7.1.2.2), encoded by CP102280_1_2494 or CP102280_1_2533 or CP102280_1_2561 or CP102280_1_2482 or CP102280_1_2579 or CP102280_1_2584 or CP102280_1_28.

arsenate detoxification II
- H2O + ATP → Phosphate + H+ + ADP in the cytosol. ATP phosphohydrolase (protein-secreting) (EC 7.1.2.2), encoded by CP102280_1_2494 or CP102280_1_2533 or CP102280_1_2561 or CP102280_1_2482 or CP102280_1_2579 or CP102280_1_2584 or CP102280_1_28.

molybdenum cofactor biosynthesis
- H2O + ATP → Phosphate + H+ + ADP in the cytosol. ATP phosphohydrolase (protein-secreting) (EC 7.1.2.2), encoded by CP102280_1_2494 or CP102280_1_2533 or CP102280_1_2561 or CP102280_1_2482 or CP102280_1_2579 or CP102280_1_2584 or CP102280_1_28.
- H2O [cytosol] + ATP [cytosol] + Molybdate [extracellular space] → Phosphate [cytosol] + H+ [cytosol] + ADP [cytosol] + Molybdate [cytosol]. ATP phosphohydrolase (molybdate-importing) (EC 3.6.3.29, 3.A.1.8.-), no gene assigned.

roxarsone degradation I
- H2O + ATP → Phosphate + H+ + ADP in the cytosol. ATP phosphohydrolase (protein-secreting) (EC 7.1.2.2), encoded by CP102280_1_2494 or CP102280_1_2533 or CP102280_1_2561 or CP102280_1_2482 or CP102280_1_2579 or CP102280_1_2584 or CP102280_1_28.

arsenate detoxification I
- H2O + ATP → Phosphate + H+ + ADP in the cytosol. ATP phosphohydrolase (protein-secreting) (EC 7.1.2.2), encoded by CP102280_1_2494 or CP102280_1_2533 or CP102280_1_2561 or CP102280_1_2482 or CP102280_1_2579 or CP102280_1_2584 or CP102280_1_28.
- H2O [cytosol] + ATP [cytosol] + Phosphate [extracellular space] → 2 Phosphate [cytosol] + H+ [cytosol] + ADP [cytosol]. phosphate-transporting ATPase (EC 7.3.2.1), encoded by CP102280_1_118 or CP102280_1_1509 or CP102280_1_2126 or CP102280_1_2426.

PWY-8421
- H2O + ATP → Phosphate + H+ + ADP in the cytosol. ATP phosphohydrolase (protein-secreting) (EC 7.1.2.2), encoded by CP102280_1_2494 or CP102280_1_2533 or CP102280_1_2561 or CP102280_1_2482 or CP102280_1_2579 or CP102280_1_2584 or CP102280_1_28.

PWY-8422
- H2O + ATP → Phosphate + H+ + ADP in the cytosol. ATP phosphohydrolase (protein-secreting) (EC 7.1.2.2), encoded by CP102280_1_2494 or CP102280_1_2533 or CP102280_1_2561 or CP102280_1_2482 or CP102280_1_2579 or CP102280_1_2584 or CP102280_1_28.

PWY-8423
- H2O + ATP → Phosphate + H+ + ADP in the cytosol. ATP phosphohydrolase (protein-secreting) (EC 7.1.2.2), encoded by CP102280_1_2494 or CP102280_1_2533 or CP102280_1_2561 or CP102280_1_2482 or CP102280_1_2579 or CP102280_1_2584 or CP102280_1_28.

PWY2B4Q-9
- H2O + ATP → Phosphate + H+ + ADP in the cytosol. ATP phosphohydrolase (protein-secreting) (EC 7.1.2.2), encoded by CP102280_1_2494 or CP102280_1_2533 or CP102280_1_2561 or CP102280_1_2482 or CP102280_1_2579 or CP102280_1_2584 or CP102280_1_28.

poly(glycerol phosphate) wall teichoic acid biosynthesis
- H2O + ATP → Phosphate + H+ + ADP in the cytosol. ATP phosphohydrolase (protein-secreting) (EC 7.1.2.2), encoded by CP102280_1_2494 or CP102280_1_2533 or CP102280_1_2561 or CP102280_1_2482 or CP102280_1_2579 or CP102280_1_2584 or CP102280_1_28.

glutathione-peroxide redox reactions
- NAD + 2 GSH ⇌ H+ + NADH + Oxidized glutathione in the cytosol. glutathione:NAD+ oxidoreductase (EC 1.8.1.7), encoded by CP102280_1_1710.
- 2 GSH + NADP ⇌ H+ + Oxidized glutathione + NADPH in the cytosol. glutathione:NADP+ oxidoreductase (EC 1.8.1.7), encoded by CP102280_1_1710.

NAD salvage pathway III (to nicotinamide riboside)
- H2O + NAD → 2 H+ + AMP + Nicotinamide ribonucleotide in the cytosol. NAD+ phosphohydrolase (EC 3.6.1.23, 3.6.1.9), encoded by CP102280_1_1449.
- H2O + Deamido-NAD → 2 H+ + AMP + Nicotinate ribonucleotide in the cytosol. Deamino-NAD+ nucleotidohydrolase (EC 3.6.1.23, 3.6.1.9), encoded by CP102280_1_1449.

L-glutamine degradation II
- H+ + NADPH + 2-Oxoglutarate + L-Glutamine → NADP + 2 L-Glutamate in the cytosol. L-Glutamate:NADP+ oxidoreductase (transaminating) (EC 1.4.1.13), encoded by CP102280_1_1077 and (CP102280_1_1078 or CP102280_1_1333).
- H2O + NADP + L-Glutamate ⇌ H+ + NADPH + 2-Oxoglutarate + NH3 in the cytosol. L-Glutamate:NADP+ oxidoreductase (deaminating) (EC 1.4.1.3, 1.4.1.4), encoded by (CP102280_1_1077 and (CP102280_1_1078 or CP102280_1_1333)) or CP102280_1_1698.

carbon tetrachloride degradation II
- NADP + Formate → CO2 + NADPH in the cytosol. Formate:NADP+ oxidoreductase (EC 1.17.1.10), encoded by CP102280_1_1097 and CP102280_1_470.

NAD biosynthesis III (from nicotinamide)
- ATP + Nicotinamide ribonucleotide ⇌ PPi + NAD in the cytosol. ATP:nicotinamide-nucleotide adenylyltransferase (EC 2.7.7.18), no gene assigned.
- ATP + Nicotinate ribonucleotide ⇌ PPi + Deamido-NAD in the cytosol. ATP:nicotinamide-nucleotide adenylyltransferase (EC 2.7.7.18), no gene assigned.

NAD salvage pathway IV (from nicotinamide riboside)
- ATP + Nicotinamide ribonucleotide ⇌ PPi + NAD in the cytosol. ATP:nicotinamide-nucleotide adenylyltransferase (EC 2.7.7.18), no gene assigned.
- ATP + Nicotinate ribonucleotide ⇌ PPi + Deamido-NAD in the cytosol. ATP:nicotinamide-nucleotide adenylyltransferase (EC 2.7.7.18), no gene assigned.

guadinomine B biosynthesis
- H2O + CO2 + 2 ATP + NH3 → Phosphate + 3 H+ + 2 ADP + Carbamoylphosphate in the cytosol. Carbon-dioxide:ammonia ligase (ADP-forming,carbamate-phosphorylating) (EC 6.3.4.16), encoded by CP102280_1_1172.
- ATP + Carbamate ⇌ ADP + Carbamoylphosphate in the cytosol. ATP:carbamate phosphotransferase (EC 2.7.2.2), encoded by CP102280_1_644.

flavin biosynthesis IV (mammalian)
- Riboflavin + ATP → H+ + ADP + FMN in the cytosol. ATP:riboflavin 5'-phosphotransferase (EC 2.7.1.26), no gene assigned.
- ATP + FMN ⇌ PPi + FAD in the cytosol. ATP:FMN adenylyltransferase (EC 2.7.7.2), no gene assigned.

L-methionine degradation I (to L-homocysteine)
- H2O + ATP + L-Methionine → PPi + Phosphate + H+ + S-Adenosyl-L-methionine in the cytosol. ATP:L-methionine S-adenosyltransferase (EC 2.5.1.6), encoded by CP102280_1_172 or CP102280_1_2251 or CP102280_1_2477.
- H2O + ATP + Selenomethionine → PPi + Phosphate + H+ + Se-Adenosylselenomethionine in the cytosol. ATP:L-selenomethione S-adenosyltransferase (EC 2.5.1.6), encoded by CP102280_1_172 or CP102280_1_2251 or CP102280_1_2477.

S-adenosyl-L-methionine cycle II
- H2O + ATP + L-Methionine → PPi + Phosphate + H+ + S-Adenosyl-L-methionine in the cytosol. ATP:L-methionine S-adenosyltransferase (EC 2.5.1.6), encoded by CP102280_1_172 or CP102280_1_2251 or CP102280_1_2477.
- H2O + ATP + Selenomethionine → PPi + Phosphate + H+ + Se-Adenosylselenomethionine in the cytosol. ATP:L-selenomethione S-adenosyltransferase (EC 2.5.1.6), encoded by CP102280_1_172 or CP102280_1_2251 or CP102280_1_2477.

S-adenosyl-L-methionine biosynthesis
- H2O + ATP + L-Methionine → PPi + Phosphate + H+ + S-Adenosyl-L-methionine in the cytosol. ATP:L-methionine S-adenosyltransferase (EC 2.5.1.6), encoded by CP102280_1_172 or CP102280_1_2251 or CP102280_1_2477.
- H2O + ATP + Selenomethionine → PPi + Phosphate + H+ + Se-Adenosylselenomethionine in the cytosol. ATP:L-selenomethione S-adenosyltransferase (EC 2.5.1.6), encoded by CP102280_1_172 or CP102280_1_2251 or CP102280_1_2477.

L-carnitine degradation III
- NAD + L-Malate → CO2 + Pyruvate + NADH in the cytosol. (S)-malate:NAD+ oxidoreductase (decarboxylating) (EC 1.1.1.38), encoded by CP102280_1_1798.
- H+ + Oxaloacetate → CO2 + Pyruvate in the cytosol. oxaloacetate carboxy-lyase (pyruvate-forming) (EC 4.1.1.112), encoded by CP102280_1_1560 or CP102280_1_1561 or CP102280_1_1798.

L-malate degradation II
- NAD + L-Malate → CO2 + Pyruvate + NADH in the cytosol. (S)-malate:NAD+ oxidoreductase (decarboxylating) (EC 1.1.1.38), encoded by CP102280_1_1798.
- H+ + Oxaloacetate → CO2 + Pyruvate in the cytosol. oxaloacetate carboxy-lyase (pyruvate-forming) (EC 4.1.1.112), encoded by CP102280_1_1560 or CP102280_1_1561 or CP102280_1_1798.

2-aminoethylphosphonate degradation I
- NAD + CoA + Acetaldehyde ⇌ H+ + NADH + Acetyl-CoA in the cytosol. acetaldehyde:NAD+ oxidoreductase (CoA-acetylating) (EC 1.2.1.10), encoded by CP102280_1_472.
- NAD + CoA + Butanal ⇌ H+ + NADH + Butyryl-CoA in the cytosol. butanal:NAD+ oxidoreductase (CoA-acylating) (EC 1.2.1.57), encoded by CP102280_1_472.

2-hydroxypenta-2,4-dienoate degradation
- NAD + CoA + Acetaldehyde ⇌ H+ + NADH + Acetyl-CoA in the cytosol. acetaldehyde:NAD+ oxidoreductase (CoA-acetylating) (EC 1.2.1.10), encoded by CP102280_1_472.
- NAD + CoA + Butanal ⇌ H+ + NADH + Butyryl-CoA in the cytosol. butanal:NAD+ oxidoreductase (CoA-acylating) (EC 1.2.1.57), encoded by CP102280_1_472.

triethylamine degradation
- NAD + CoA + Acetaldehyde ⇌ H+ + NADH + Acetyl-CoA in the cytosol. acetaldehyde:NAD+ oxidoreductase (CoA-acetylating) (EC 1.2.1.10), encoded by CP102280_1_472.
- NAD + CoA + Butanal ⇌ H+ + NADH + Butyryl-CoA in the cytosol. butanal:NAD+ oxidoreductase (CoA-acylating) (EC 1.2.1.57), encoded by CP102280_1_472.

sulfoacetaldehyde degradation IV
- NAD + CoA + Acetaldehyde ⇌ H+ + NADH + Acetyl-CoA in the cytosol. acetaldehyde:NAD+ oxidoreductase (CoA-acetylating) (EC 1.2.1.10), encoded by CP102280_1_472.
- NAD + CoA + Butanal ⇌ H+ + NADH + Butyryl-CoA in the cytosol. butanal:NAD+ oxidoreductase (CoA-acylating) (EC 1.2.1.57), encoded by CP102280_1_472.

sulfoacetaldehyde degradation I
- Phosphate + Acetyl-CoA ⇌ CoA + Acetylphosphate in the cytosol. acetyl-CoA:phosphate acetyltransferase (EC 2.3.1.8), encoded by CP102280_1_1263.
- Phosphate + Sulfoacetaldehyde → Acetylphosphate + Sulfite in the cytosol. acetyl-phosphate:sulfite S-acetyltransferase (acyl-phosphate hydrolysing, 2-oxoethyl-forming) (EC 2.3.3.15), encoded by CP102280_1_1013 or CP102280_1_1210.

sulfolactate degradation II
- Phosphate + Acetyl-CoA ⇌ CoA + Acetylphosphate in the cytosol. acetyl-CoA:phosphate acetyltransferase (EC 2.3.1.8), encoded by CP102280_1_1263.
- Phosphate + Sulfoacetaldehyde → Acetylphosphate + Sulfite in the cytosol. acetyl-phosphate:sulfite S-acetyltransferase (acyl-phosphate hydrolysing, 2-oxoethyl-forming) (EC 2.3.3.15), encoded by CP102280_1_1013 or CP102280_1_1210.

L-alanine degradation II (to D-lactate)
- H2O + NAD + L-Glutamate ⇌ H+ + NADH + 2-Oxoglutarate + NH3 in the cytosol. L-Glutamate:NAD+ oxidoreductase (deaminating) (EC 1.4.1.3), encoded by CP102280_1_1698.
- 2-Oxoglutarate + L-Alanine ⇌ Pyruvate + L-Glutamate in the cytosol. L-Alanine:2-oxoglutarate aminotransferase (EC 2.6.1.2), encoded by CP102280_1_2137.

L-glutamate degradation I
- H2O + NAD + L-Glutamate ⇌ H+ + NADH + 2-Oxoglutarate + NH3 in the cytosol. L-Glutamate:NAD+ oxidoreductase (deaminating) (EC 1.4.1.3), encoded by CP102280_1_1698.

L-glutamate biosynthesis II
- H2O + NAD + L-Glutamate ⇌ H+ + NADH + 2-Oxoglutarate + NH3 in the cytosol. L-Glutamate:NAD+ oxidoreductase (deaminating) (EC 1.4.1.3), encoded by CP102280_1_1698.
- H2O + NADP + L-Glutamate ⇌ H+ + NADPH + 2-Oxoglutarate + NH3 in the cytosol. L-Glutamate:NADP+ oxidoreductase (deaminating) (EC 1.4.1.3, 1.4.1.4), encoded by (CP102280_1_1077 and (CP102280_1_1078 or CP102280_1_1333)) or CP102280_1_1698.

L-glutamate degradation X
- H2O + NAD + L-Glutamate ⇌ H+ + NADH + 2-Oxoglutarate + NH3 in the cytosol. L-Glutamate:NAD+ oxidoreductase (deaminating) (EC 1.4.1.3), encoded by CP102280_1_1698.
- H2O + NADP + L-Glutamate ⇌ H+ + NADPH + 2-Oxoglutarate + NH3 in the cytosol. L-Glutamate:NADP+ oxidoreductase (deaminating) (EC 1.4.1.3, 1.4.1.4), encoded by (CP102280_1_1077 and (CP102280_1_1078 or CP102280_1_1333)) or CP102280_1_1698.

ethene biosynthesis IV (engineered)
- H2O + NAD + L-Glutamate ⇌ H+ + NADH + 2-Oxoglutarate + NH3 in the cytosol. L-Glutamate:NAD+ oxidoreductase (deaminating) (EC 1.4.1.3), encoded by CP102280_1_1698.

L-glutamate biosynthesis III
- H2O + NADP + L-Glutamate ⇌ H+ + NADPH + 2-Oxoglutarate + NH3 in the cytosol. L-Glutamate:NADP+ oxidoreductase (deaminating) (EC 1.4.1.3, 1.4.1.4), encoded by (CP102280_1_1077 and (CP102280_1_1078 or CP102280_1_1333)) or CP102280_1_1698.

L-alanine biosynthesis II
- 2-Oxoglutarate + L-Alanine ⇌ Pyruvate + L-Glutamate in the cytosol. L-Alanine:2-oxoglutarate aminotransferase (EC 2.6.1.2), encoded by CP102280_1_2137.

PWY-8189
- 2-Oxoglutarate + L-Alanine ⇌ Pyruvate + L-Glutamate in the cytosol. L-Alanine:2-oxoglutarate aminotransferase (EC 2.6.1.2), encoded by CP102280_1_2137.
- H+ + CO2 + Acetyl-CoA + 2 Reducedferredoxin ⇌ Pyruvate + CoA + 2 Oxidizedferredoxin in the cytosol. pyruvate ferredoxin oxidoreductase (EC 1.2.7.1), no gene assigned.

trans-4-hydroxy-L-proline degradation II
- H2O + NADP + 2,5-Dioxopentanoate ⇌ 2 H+ + NADPH + 2-Oxoglutarate in the cytosol. 2,5-dioxopentanoate:NADP+ 5-oxidoreductase (EC 1.2.1.3), encoded by CP102280_1_401 or CP102280_1_472.
- trans-4-Hydroxy-L-proline ⇌ cis-4-Hydroxy-D-proline in the cytosol. trans-4-Hydroxy-L-proline 2-epimerase (EC 5.1.1.8), encoded by CP102280_1_428.

L-arabinose degradation III
- H2O + NADP + 2,5-Dioxopentanoate ⇌ 2 H+ + NADPH + 2-Oxoglutarate in the cytosol. 2,5-dioxopentanoate:NADP+ 5-oxidoreductase (EC 1.2.1.3), encoded by CP102280_1_401 or CP102280_1_472.
- L-Arabinonate → H2O + 2-Dehydro-3-deoxy-L-pentonate in the cytosol. L-Arabinonate hydro-lyase (EC 4.2.1.25), encoded by CP102280_1_1209.

D-galacturonate degradation II
- H2O + NADP + 2,5-Dioxopentanoate ⇌ 2 H+ + NADPH + 2-Oxoglutarate in the cytosol. 2,5-dioxopentanoate:NADP+ 5-oxidoreductase (EC 1.2.1.3), encoded by CP102280_1_401 or CP102280_1_472.

D-galactarate degradation II
- H2O + NADP + 2,5-Dioxopentanoate ⇌ 2 H+ + NADPH + 2-Oxoglutarate in the cytosol. 2,5-dioxopentanoate:NADP+ 5-oxidoreductase (EC 1.2.1.3), encoded by CP102280_1_401 or CP102280_1_472.

D-glucarate degradation II
- H2O + NADP + 2,5-Dioxopentanoate ⇌ 2 H+ + NADPH + 2-Oxoglutarate in the cytosol. 2,5-dioxopentanoate:NADP+ 5-oxidoreductase (EC 1.2.1.3), encoded by CP102280_1_401 or CP102280_1_472.

D-glucuronate degradation II
- H2O + NADP + 2,5-Dioxopentanoate ⇌ 2 H+ + NADPH + 2-Oxoglutarate in the cytosol. 2,5-dioxopentanoate:NADP+ 5-oxidoreductase (EC 1.2.1.3), encoded by CP102280_1_401 or CP102280_1_472.

L-lyxonate degradation
- H2O + NADP + 2,5-Dioxopentanoate ⇌ 2 H+ + NADPH + 2-Oxoglutarate in the cytosol. 2,5-dioxopentanoate:NADP+ 5-oxidoreductase (EC 1.2.1.3), encoded by CP102280_1_401 or CP102280_1_472.

D-xylose degradation V
- H2O + NADP + 2,5-Dioxopentanoate ⇌ 2 H+ + NADPH + 2-Oxoglutarate in the cytosol. 2,5-dioxopentanoate:NADP+ 5-oxidoreductase (EC 1.2.1.3), encoded by CP102280_1_401 or CP102280_1_472.
- D-Xylonate → H2O + 2-Dehydro-3-deoxy-D-xylonate in the cytosol. D-Xylonate hydro-lyase (EC 4.2.1.82), encoded by CP102280_1_1209.

oxalate degradation IV
- 2 H+ + O2 + Oxalate → 2 CO2 + H2O2 in the cytosol. oxalate:oxygen oxidoreductase (EC 1.2.3.4), encoded by CP102280_1_1042 or CP102280_1_2531.

UDP-alpha-D-glucuronate biosynthesis (from UDP-glucose)
- H2O + 2 NAD + UDP-glucose ⇌ 3 H+ + 2 NADH + UDPglucuronate in the cytosol. UDP-glucose:NAD+ 6-oxidoreductase (EC 1.1.1.22), encoded by CP102280_1_888.

teichuronic acid biosynthesis (B. subtilis 168)
- H2O + 2 NAD + UDP-glucose ⇌ 3 H+ + 2 NADH + UDPglucuronate in the cytosol. UDP-glucose:NAD+ 6-oxidoreductase (EC 1.1.1.22), encoded by CP102280_1_888.
- UDP-N-acetylglucosamine ⇌ UDP-N-acetyl-D-galactosamine in the cytosol. UDP-N-acetyl-D-glucosamine 4-epimerase (EC 5.1.3.7), encoded by CP102280_1_138 or CP102280_1_1687.

glycine biosynthesis III
- Glyoxalate + L-Alanine → Pyruvate + Glycine in the cytosol. L-Alanine:glyoxylate aminotransferase (EC 2.6.1.44), encoded by CP102280_1_1451 or CP102280_1_1513 or CP102280_1_1810 or CP102280_1_2507 or CP102280_1_937.

L-alanine degradation IV
- H2O + NAD + L-Alanine → H+ + Pyruvate + NADH + NH3 in the cytosol. L-Alanine:NAD+ oxidoreductase (deaminating) (EC 1.4.1.1), encoded by CP102280_1_564.

UDP-N-acetyl-D-galactosamine biosynthesis I
- UDP-N-acetylglucosamine ⇌ UDP-N-acetyl-D-galactosamine in the cytosol. UDP-N-acetyl-D-glucosamine 4-epimerase (EC 5.1.3.7), encoded by CP102280_1_138 or CP102280_1_1687.

spermidine biosynthesis II
- ATP + L-Aspartate ⇌ ADP + 4-Phospho-L-aspartate in the cytosol. ATP:L-aspartate 4-phosphotransferase (EC 2.7.2.4), encoded by CP102280_1_1393 or CP102280_1_806.
- Phosphate + NADP + L-Aspartate4-semialdehyde ⇌ H+ + NADPH + 4-Phospho-L-aspartate in the cytosol. L-Aspartate-4-semialdehyde:NADP+ oxidoreductase (phosphorylating) (EC 1.2.1.11), encoded by CP102280_1_1613.

PWY-6559-2
- ATP + L-Aspartate ⇌ ADP + 4-Phospho-L-aspartate in the cytosol. ATP:L-aspartate 4-phosphotransferase (EC 2.7.2.4), encoded by CP102280_1_1393 or CP102280_1_806.
- Phosphate + NADP + L-Aspartate4-semialdehyde ⇌ H+ + NADPH + 4-Phospho-L-aspartate in the cytosol. L-Aspartate-4-semialdehyde:NADP+ oxidoreductase (phosphorylating) (EC 1.2.1.11), encoded by CP102280_1_1613.

grixazone biosynthesis
- ATP + L-Aspartate ⇌ ADP + 4-Phospho-L-aspartate in the cytosol. ATP:L-aspartate 4-phosphotransferase (EC 2.7.2.4), encoded by CP102280_1_1393 or CP102280_1_806.
- Phosphate + NADP + L-Aspartate4-semialdehyde ⇌ H+ + NADPH + 4-Phospho-L-aspartate in the cytosol. L-Aspartate-4-semialdehyde:NADP+ oxidoreductase (phosphorylating) (EC 1.2.1.11), encoded by CP102280_1_1613.

L-methionine biosynthesis IV
- ATP + L-Aspartate ⇌ ADP + 4-Phospho-L-aspartate in the cytosol. ATP:L-aspartate 4-phosphotransferase (EC 2.7.2.4), encoded by CP102280_1_1393 or CP102280_1_806.
- Phosphate + NADP + L-Aspartate4-semialdehyde ⇌ H+ + NADPH + 4-Phospho-L-aspartate in the cytosol. L-Aspartate-4-semialdehyde:NADP+ oxidoreductase (phosphorylating) (EC 1.2.1.11), encoded by CP102280_1_1613.

platensimycin biosynthesis
- ATP + L-Aspartate ⇌ ADP + 4-Phospho-L-aspartate in the cytosol. ATP:L-aspartate 4-phosphotransferase (EC 2.7.2.4), encoded by CP102280_1_1393 or CP102280_1_806.
- Phosphate + NADP + L-Aspartate4-semialdehyde ⇌ H+ + NADPH + 4-Phospho-L-aspartate in the cytosol. L-Aspartate-4-semialdehyde:NADP+ oxidoreductase (phosphorylating) (EC 1.2.1.11), encoded by CP102280_1_1613.

cremeomycin biosynthesis
- ATP + L-Aspartate ⇌ ADP + 4-Phospho-L-aspartate in the cytosol. ATP:L-aspartate 4-phosphotransferase (EC 2.7.2.4), encoded by CP102280_1_1393 or CP102280_1_806.
- Phosphate + NADP + L-Aspartate4-semialdehyde ⇌ H+ + NADPH + 4-Phospho-L-aspartate in the cytosol. L-Aspartate-4-semialdehyde:NADP+ oxidoreductase (phosphorylating) (EC 1.2.1.11), encoded by CP102280_1_1613.

L-asparagine biosynthesis I
- ATP + NH3 + L-Aspartate → PPi + 2 H+ + AMP + L-Asparagine in the cytosol. L-Aspartate:ammonia ligase (AMP-forming) (EC 6.3.1.1), encoded by CP102280_1_1455.

L-asparagine biosynthesis II
- ATP + NH3 + L-Aspartate → PPi + 2 H+ + AMP + L-Asparagine in the cytosol. L-Aspartate:ammonia ligase (AMP-forming) (EC 6.3.1.1), encoded by CP102280_1_1455.

PWY-8402
- H2O + L-Asparagine → NH3 + L-Aspartate in the cytosol. L-Asparagine amidohydrolase (EC 3.5.1.38, 3.5.1.1), encoded by CP102280_1_1885 or CP102280_1_1751.

beta-alanine biosynthesis III
- H+ + L-Aspartate → CO2 + beta-Alanine in the cytosol. L-aspartate 1-carboxy-lyase (beta-alanine-forming) (EC 4.1.1.11), encoded by CP102280_1_527.

L-glutamate degradation IX (via 4-aminobutanoate)
- H+ + L-Aspartate → CO2 + beta-Alanine in the cytosol. L-aspartate 1-carboxy-lyase (beta-alanine-forming) (EC 4.1.1.11), encoded by CP102280_1_527.
- H+ + L-Cysteate → CO2 + Taurine in the cytosol. 3-Sulfo-L-alanine carboxy-lyase (taurine-forming) (EC 4.1.1.29), encoded by CP102280_1_1834.

PWY-8419
- L-Aspartate → NH3 + Fumarate in the cytosol. L-Aspartate ammonia-lyase (EC 3.5.1.38, 3.5.1.1), encoded by CP102280_1_1885 or CP102280_1_1751.

5,6-dimethylbenzimidazole biosynthesis I (aerobic)
- Riboflavin + ATP → H+ + ADP + FMN in the cytosol. ATP:riboflavin 5'-phosphotransferase (EC 2.7.1.26), no gene assigned.

roseoflavin biosynthesis
- Riboflavin + ATP → H+ + ADP + FMN in the cytosol. ATP:riboflavin 5'-phosphotransferase (EC 2.7.1.26), no gene assigned.

PWY4
- H2O + L-Arginine → NH3 + Citrulline in the cytosol. L-Arginine iminohydrolase (EC 3.5.3.6), no gene assigned.

L-arginine degradation IV (arginine decarboxylase/agmatine deiminase pathway)
- H+ + L-Arginine → CO2 + Agmatine in the cytosol. L-arginine carboxy-lyase (agmatine-forming) (EC 4.1.1.19), encoded by CP102280_1_2590.

putrescine biosynthesis I
- H+ + L-Arginine → CO2 + Agmatine in the cytosol. L-arginine carboxy-lyase (agmatine-forming) (EC 4.1.1.19), encoded by CP102280_1_2590.

putrescine biosynthesis II
- H+ + L-Arginine → CO2 + Agmatine in the cytosol. L-arginine carboxy-lyase (agmatine-forming) (EC 4.1.1.19), encoded by CP102280_1_2590.

spermidine biosynthesis III
- H+ + L-Arginine → CO2 + Agmatine in the cytosol. L-arginine carboxy-lyase (agmatine-forming) (EC 4.1.1.19), encoded by CP102280_1_2590.

arginine dependent acid resistance
- H+ + L-Arginine → CO2 + Agmatine in the cytosol. L-arginine carboxy-lyase (agmatine-forming) (EC 4.1.1.19), encoded by CP102280_1_2590.

L-arginine degradation III (arginine decarboxylase/agmatinase pathway)
- H+ + L-Arginine → CO2 + Agmatine in the cytosol. L-arginine carboxy-lyase (agmatine-forming) (EC 4.1.1.19), encoded by CP102280_1_2590.

D-cycloserine biosynthesis
- Acetyl-CoA + L-Serine → CoA + O-Acetyl-L-serine in the cytosol. acetyl-CoA:L-serine O-acetyltransferase (EC 2.3.1.30), encoded by CP102280_1_1692.

L-homophenylalanine biosynthesis
- 2-Oxoglutarate + L-Phenylalanine ⇌ L-Glutamate + Phenylpyruvate in the cytosol. L-Phenylalanine:2-oxoglutarate aminotransferase (EC 2.6.1.1, 2.6.1.57, 2.6.1.27), encoded by CP102280_1_1791 or CP102280_1_1844 or CP102280_1_2507.

jadomycin biosynthesis
- ATP + Acetyl-CoA + H2CO3 → Phosphate + H+ + ADP + Malonyl-CoA in the cytosol. Acetyl-CoA:carbon-dioxide ligase (ADP-forming) (EC 6.4.1.2), encoded by CP102280_1_1560 and (CP102280_1_1564 or CP102280_1_2308 or CP102280_1_2309).

glycine biosynthesis IV
- L-Threonine → Acetaldehyde + Glycine in the cytosol. L-threonine acetaldehyde-lyase (glycine-forming) (EC 4.1.2.48, 4.1.2.5), no gene assigned.
- L-Allothreonine ⇌ Acetaldehyde + Glycine in the cytosol. L-Allothreonine acetaldehyde-lyase (EC 4.1.2.48, 4.1.2.5), no gene assigned.

CDP-diacylglycerol biosynthesis I
- H+ + NADH + Glycerone-phosphate → NAD + Glycerol-3-phosphate in the cytosol. sn-Glycerol-3-phosphate:NAD+ 2-oxidoreductase (EC 1.1.1.94), encoded by CP102280_1_1217.
- H+ + NADPH + Glycerone-phosphate → NADP + Glycerol-3-phosphate in the cytosol. sn-Glycerol-3-phosphate:NADP+ 2-oxidoreductase (EC 1.1.1.94), encoded by CP102280_1_1217.

CDP-diacylglycerol biosynthesis III
- H+ + NADH + Glycerone-phosphate → NAD + Glycerol-3-phosphate in the cytosol. sn-Glycerol-3-phosphate:NAD+ 2-oxidoreductase (EC 1.1.1.94), encoded by CP102280_1_1217.
- H+ + NADPH + Glycerone-phosphate → NADP + Glycerol-3-phosphate in the cytosol. sn-Glycerol-3-phosphate:NADP+ 2-oxidoreductase (EC 1.1.1.94), encoded by CP102280_1_1217.

CDP-diacylglycerol biosynthesis II
- H+ + NADH + Glycerone-phosphate → NAD + Glycerol-3-phosphate in the cytosol. sn-Glycerol-3-phosphate:NAD+ 2-oxidoreductase (EC 1.1.1.94), encoded by CP102280_1_1217.
- H+ + NADPH + Glycerone-phosphate → NADP + Glycerol-3-phosphate in the cytosol. sn-Glycerol-3-phosphate:NADP+ 2-oxidoreductase (EC 1.1.1.94), encoded by CP102280_1_1217.

glycerol degradation I
- ATP + Glycerol → H+ + ADP + Glycerol-3-phosphate in the cytosol. ATP:glycerol 3-phosphotransferase (EC 2.7.1.30), encoded by CP102280_1_354.
- Glycerol [cytosol] ⇌ Glycerol [extracellular space]. glycerol transport in/out via diffusion reversible, no gene assigned.

L-cysteine degradation III
- 2-Oxoglutarate + L-Cysteine ⇌ L-Glutamate + Mercaptopyruvate in the cytosol. L-Cysteine:2-oxoglutarate aminotransferase (EC 2.6.1.1, 2.6.1.57, 2.6.1.27), encoded by CP102280_1_1791 or CP102280_1_1844 or CP102280_1_2507.

PWY3
- H2O + Cys-Gly → Glycine + L-Cysteine in the cytosol. L-cysteinylglycine dipeptidase (EC 3.4.13.18), encoded by CP102280_1_1047 or CP102280_1_1442.

putrescine degradation V
- 2 H+ + NADH + beta-Alanine ⇌ H2O + NAD + 3-Aminopropanal in the cytosol. 3-aminopropanal:NAD+ oxidoreductase (EC 1.2.1.3), encoded by CP102280_1_401 or CP102280_1_472.
- H2O + NAD + 4-Aminobutanal → 2 H+ + NADH + GABA in the cytosol. 4-aminobutanal:NAD+ 1-oxidoreductase (EC 1.2.1.3), encoded by CP102280_1_401 or CP102280_1_472.

glycine biosynthesis I
- H2O + Glycine + 5-10-Methylenetetrahydrofolate ⇌ L-Serine + Tetrahydrofolate in the cytosol. 5,10-Methylenetetrahydrofolate:glycine hydroxymethyltransferase (EC 2.1.2.1), encoded by CP102280_1_1044 or CP102280_1_1716.
- L-Serine + H4MPT → H2O + Glycine + 5,10-Methylenetetrahydromethanopterin in the cytosol. 5,10-methylenetetrahydromethanopterin:glycine hydroxymethyltransferase (EC 2.1.2.1), encoded by CP102280_1_1044 or CP102280_1_1716. Closed in the default model.

pyrimidine nucleobases salvage I
- PRPP + Uracil → PPi + H+ + UMP in the cytosol. UMP:diphosphate phospho-alpha-D-ribosyltransferase (EC 2.4.2.9), encoded by CP102280_1_2613.

glycerol degradation V
- NAD + Glycerol ⇌ H+ + NADH + Glycerone in the cytosol. glycerol:NAD+ 2-oxidoreductase (EC 1.1.1.6), encoded by CP102280_1_1227 or CP102280_1_2056 or CP102280_1_375.

glycerol degradation II
- NAD + Glycerol ⇌ H+ + NADH + Glycerone in the cytosol. glycerol:NAD+ 2-oxidoreductase (EC 1.1.1.6), encoded by CP102280_1_1227 or CP102280_1_2056 or CP102280_1_375.

cytidine-5'-diphosphate-glycerol biosynthesis
- NAD + Glycerol ⇌ H+ + NADH + D-Glyceraldehyde in the cytosol. Glycerol:NAD+ oxidoreductase (EC 1.1.1.1), encoded by CP102280_1_1227 or CP102280_1_1331 or CP102280_1_159 or CP102280_1_1912 or CP102280_1_2056 or CP102280_1_34 or CP102280_1_402 or CP102280_1_472.

GAPDHSYNEC-RXN-PWY
- Phosphate + NAD + Glyceraldehyde3-phosphate ⇌ H+ + NADH + 1,3-Bisphospho-D-glycerate in the cytosol. D-Glyceraldehyde-3-phosphate:NAD+ oxidoreductase(phosphorylating) (EC 1.2.1.12), encoded by CP102280_1_118 or CP102280_1_1509.
- H+ + NADPH + 1,3-Bisphospho-D-glycerate → Phosphate + NADP + Glyceraldehyde3-phosphate in the cytosol. D-Glyceraldehyde-3-phosphate:NADP+ oxidoreductase(phosphorylating) (EC 1.2.1.13), encoded by CP102280_1_118 or CP102280_1_1509.

pyrimidine ribonucleosides salvage II
- H2O + Uridine ⇌ Uracil + D-Ribose in the cytosol. Uridine ribohydrolase (EC 3.2.2.3), encoded by CP102280_1_1042.
- H2O + Uridine ⇌ Uracil + beta-D-Ribofuranose in the cytosol. Uridine ribohydrolase (EC 3.2.2.3), encoded by CP102280_1_1042.

ascorbate glutathione cycle
- Oxidized glutathione + L-Ascorbate → 2 GSH + Dehydroascorbate in the cytosol. Glutathione:dehydroascorbate oxidoreductase (EC 1.8.5.1), encoded by CP102280_1_2168 or CP102280_1_2173.

mevalonate pathway II (archaea)
- Isopentenyldiphosphate ⇌ DMAPP in the cytosol. Isopentenyl-diphosphate delta3-delta2-isomerase (EC 5.3.3.2), no gene assigned.
- Isopentenyl phosphate ⇌ DMAP in the cytosol. Isopentenyl phosphate isomerase (EC 5.3.3.2), no gene assigned.

isoprene biosynthesis II (engineered)
- Isopentenyldiphosphate ⇌ DMAPP in the cytosol. Isopentenyl-diphosphate delta3-delta2-isomerase (EC 5.3.3.2), no gene assigned.
- Isopentenyl phosphate ⇌ DMAP in the cytosol. Isopentenyl phosphate isomerase (EC 5.3.3.2), no gene assigned.

mevalonate pathway I
- Isopentenyldiphosphate ⇌ DMAPP in the cytosol. Isopentenyl-diphosphate delta3-delta2-isomerase (EC 5.3.3.2), no gene assigned.
- Isopentenyl phosphate ⇌ DMAP in the cytosol. Isopentenyl phosphate isomerase (EC 5.3.3.2), no gene assigned.

4-oxopentanoate degradation
- ATP + CoA + Butyrate → PPi + H+ + AMP + Butyryl-CoA in the cytosol. Butanoate:CoA ligase (AMP-forming) (EC 6.2.1.2, 6.2.1.3), encoded by CP102280_1_1060.

AC-BUT-COATRANS
- Acetate + Butyryl-CoA ⇌ Acetyl-CoA + Butyrate in the cytosol. Butanoyl-CoA:acetate CoA-transferase (EC 2.8.3.1, 2.8.3.8), encoded by CP102280_1_1090.

myo-inositol degradation II
- NAD + L-Inositol ⇌ H+ + NADH + 2-Inosose in the cytosol. myo-Inositol:NAD+ 2-oxidoreductase (EC 1.1.1.18), encoded by CP102280_1_2074.

formaldehyde oxidation VII (THF pathway)
- NADP + 5-10-Methylenetetrahydrofolate ⇌ NADPH + 5-10-Methenyltetrahydrofolate in the cytosol. 5,10-methylenetetrahydrofolate:NADP+ oxidoreductase (EC 1.5.1.5), encoded by CP102280_1_1972.
- H2O + 5-10-Methenyltetrahydrofolate ⇌ H+ + 10-Formyltetrahydrofolate in the cytosol. 5,10-Methenyltetrahydrofolate 5-hydrolase(decyclizing) (EC 3.5.4.9), encoded by CP102280_1_1972.

autoinducer AI-2 biosynthesis I
- H2O + S-Ribosylhomocysteine ⇌ D-Ribose + Homocysteine in the cytosol. S-(5-deoxy-D-ribos-5-yl)-L-homocysteine homocysteine-lyase (EC 4.4.1.21), encoded by CP102280_1_1655.
- S-Ribosylhomocysteine ⇌ Homocysteine + 4-5-dihydroxy-2-3-pentanedione in the cytosol. S-ribosylhomocysteine lyase (EC 4.4.1.21), encoded by CP102280_1_1655.

autoinducer AI-2 biosynthesis II (Vibrio)
- H2O + S-Ribosylhomocysteine ⇌ D-Ribose + Homocysteine in the cytosol. S-(5-deoxy-D-ribos-5-yl)-L-homocysteine homocysteine-lyase (EC 4.4.1.21), encoded by CP102280_1_1655.
- S-Ribosylhomocysteine ⇌ Homocysteine + 4-5-dihydroxy-2-3-pentanedione in the cytosol. S-ribosylhomocysteine lyase (EC 4.4.1.21), encoded by CP102280_1_1655.

4-methylphenol degradation to protocatechuate
- H2O + NADP + p-Hydroxybenzaldehyde ⇌ 2 H+ + NADPH + 4-Hydroxybenzoate in the cytosol. 4-Hydroxybenzaldehyde:NADP+ oxidoreductase (EC 1.2.1.96), encoded by CP102280_1_401.

CMP-2-keto-3-deoxy-D-glycero-D-galacto-nononate biosynthesis
- ATP + D-Mannose → H+ + ADP + D-mannose-6-phosphate in the cytosol. ATP:D-mannose 6-phosphotransferase (EC 2.7.1.1, 2.7.1.2), encoded by CP102280_1_790.

PWY3O-1743
- ATP + D-Mannose → H+ + ADP + D-mannose-6-phosphate in the cytosol. ATP:D-mannose 6-phosphotransferase (EC 2.7.1.1, 2.7.1.2), encoded by CP102280_1_790.

acetoacetate degradation (to acetyl CoA)
- Acetate + Acetoacetyl-CoA ⇌ Acetyl-CoA + Acetoacetate in the cytosol. Acetoacetyl-CoA:acetate CoA-transferase (EC 2.8.3.1, 2.8.3.8), no gene assigned.

pyruvate fermentation to acetone
- Acetate + Acetoacetyl-CoA ⇌ Acetyl-CoA + Acetoacetate in the cytosol. Acetoacetyl-CoA:acetate CoA-transferase (EC 2.8.3.1, 2.8.3.8), no gene assigned.
- H+ + CO2 + Acetyl-CoA + 2 Reducedferredoxin ⇌ Pyruvate + CoA + 2 Oxidizedferredoxin in the cytosol. pyruvate ferredoxin oxidoreductase (EC 1.2.7.1), no gene assigned.

4-nitrotoluene degradation I
- H2O + NAD + Benzaldehyde ⇌ 2 H+ + NADH + Benzoate in the cytosol. Benzaldehyde:NAD+ oxidoreductase (EC 1.2.1.28), encoded by CP102280_1_401.
- H2O + NAD + Protocatechuatealdehyde ⇌ 2 H+ + NADH + Homoprotocatechuate in the cytosol. 3,4-Dihydroxyphenylacetaldehyde:NAD+ oxidoreductase (EC 1.2.1.3), encoded by CP102280_1_401 or CP102280_1_472.

p-cymene degradation to p-cumate
- H2O + NAD + Benzaldehyde ⇌ 2 H+ + NADH + Benzoate in the cytosol. Benzaldehyde:NAD+ oxidoreductase (EC 1.2.1.28), encoded by CP102280_1_401.
- H2O + NAD + Protocatechuatealdehyde ⇌ 2 H+ + NADH + Homoprotocatechuate in the cytosol. 3,4-Dihydroxyphenylacetaldehyde:NAD+ oxidoreductase (EC 1.2.1.3), encoded by CP102280_1_401 or CP102280_1_472.

(-)-dehydrodiconiferyl alcohol degradation
- H2O + NAD + Benzaldehyde ⇌ 2 H+ + NADH + Benzoate in the cytosol. Benzaldehyde:NAD+ oxidoreductase (EC 1.2.1.28), encoded by CP102280_1_401.
- H2O + NAD + Protocatechuatealdehyde ⇌ 2 H+ + NADH + Homoprotocatechuate in the cytosol. 3,4-Dihydroxyphenylacetaldehyde:NAD+ oxidoreductase (EC 1.2.1.3), encoded by CP102280_1_401 or CP102280_1_472.

aminopropanol phosphate biosynthesis II
- NAD + L-Threonine → H+ + NADH + L-2-Amino-acetoacetate in the cytosol. L-Threonine:NAD+ oxidoreductase (EC 1.1.1.103), encoded by CP102280_1_1227 or CP102280_1_1331 or CP102280_1_1912 or CP102280_1_2056 or CP102280_1_402 or CP102280_1_472 or CP102280_1_693.
- NAD + 1-Aminopropan-2-ol ⇌ H+ + NADH + Aminoacetone in the cytosol. (R)-1-Aminopropan-2-ol:NAD+ oxidoreductase (EC 1.1.1.75), encoded by CP102280_1_375.

UDP-beta-L-arabinose biosynthesis I (from UDP-alpha-D-xylose)
- UDP-L-arabinose ⇌ UDP-xylose in the cytosol. UDP-L-arabinose 4-epimerase (EC 5.1.3.5), encoded by CP102280_1_138 or CP102280_1_1687.

pentose phosphate pathway (partial)
- D-Ribulose5-phosphate ⇌ D-Xylulose5-phosphate in the cytosol. D-Ribulose-5-phosphate 3-epimerase (EC 5.1.3.1), encoded by CP102280_1_1938.
- L-ribulose-5-phosphate ⇌ L-Xylulose 5-phosphate in the cytosol. Ribulose Phosphate 3 Epimerase (EC 5.1.3.1), encoded by CP102280_1_1938.

methylamine degradation II
- ATP + L-Glutamate + Methanamine → Phosphate + H+ + ADP + N5-Methyl-L-glutamine in the cytosol. L-Glutamate:methylamine ligase (ADP-forming) (EC 6.3.4.12), encoded by CP102280_1_2107.

trehalose degradation VI (periplasmic)
- D-Glucose ⇌ beta-D-Glucose in the cytosol. D-glucose 1-epimerase (EC 5.1.3.3), encoded by CP102280_1_961.
- beta D-Galactose ⇌ Galactose in the cytosol. aldose-1-epimerase (EC 5.1.3.3), encoded by CP102280_1_961.

D-arabitol degradation
- ATP + D-Lyxulose → H+ + ADP + D-Xylulose5-phosphate in the cytosol. ATP:D-xylulose 5-phosphotransferase (EC 2.7.1.17), encoded by CP102280_1_2373.

xylitol degradation
- ATP + D-Lyxulose → H+ + ADP + D-Xylulose5-phosphate in the cytosol. ATP:D-xylulose 5-phosphotransferase (EC 2.7.1.17), encoded by CP102280_1_2373.

D-xylose degradation I
- ATP + D-Lyxulose → H+ + ADP + D-Xylulose5-phosphate in the cytosol. ATP:D-xylulose 5-phosphotransferase (EC 2.7.1.17), encoded by CP102280_1_2373.

tetrahydrofolate salvage from 5,10-methenyltetrahydrofolate
- H2O + 5-10-Methenyltetrahydrofolate ⇌ H+ + 10-Formyltetrahydrofolate in the cytosol. 5,10-Methenyltetrahydrofolate 5-hydrolase(decyclizing) (EC 3.5.4.9), encoded by CP102280_1_1972.
- 10-Formyltetrahydrofolate + GAR ⇌ H+ + Tetrahydrofolate + N-Formyl-GAR in the cytosol. 10-Formyltetrahydrofolate:5'-phosphoribosylglycinamide formyltransferase (EC 2.1.2.2), encoded by CP102280_1_1853.

geranyl diphosphate biosynthesis
- Isopentenyldiphosphate + DMAPP ⇌ PPi + H+ + Geranyldiphosphate in the cytosol. Dimethylallyl-diphosphate:isopentenyl-diphosphate (EC 2.5.1.1), encoded by CP102280_1_1467.

trans, trans-farnesyl diphosphate biosynthesis
- Isopentenyldiphosphate + DMAPP ⇌ PPi + H+ + Geranyldiphosphate in the cytosol. Dimethylallyl-diphosphate:isopentenyl-diphosphate (EC 2.5.1.1), encoded by CP102280_1_1467.
- Isopentenyldiphosphate + Geranyldiphosphate → PPi + H+ + Farnesyldiphosphate in the cytosol. Geranyl-diphosphate:isopentenyl-diphosphate geranyltrans-transferase (EC 2.5.1.10), encoded by CP102280_1_1467.

taurine biosynthesis I
- H+ + L-Cysteate → CO2 + Taurine in the cytosol. 3-Sulfo-L-alanine carboxy-lyase (taurine-forming) (EC 4.1.1.29), encoded by CP102280_1_1834.

taurine degradation III
- 2-Oxoglutarate + Taurine → L-Glutamate + Sulfoacetaldehyde in the cytosol. Taurine:2-oxoglutarate aminotransferase (EC 2.6.1.55), encoded by CP102280_1_1810.